997_or_mb1_mdr_rdr_dp_mb2_lib_bz_fix (JorgeAEP/JorgeEspejel_MasterThesis): Nucleotide Salvage Pathway
Organism: an organism or community that the file does not name
93 reactions and 101 genes.
The model file names no subsystems; reactions are grouped by the subsystem or pathway that their identifiers have in BiGG, VMH, KEGG or MetaCyc, so a group may be only a fragment of its pathway.

- AMP + ATP <=> 2 ADP in the cytosol. Adenylate kinase (EC 2.7.4.3), encoded by HOBPFJ_05010.
- AMP + GTP <=> ADP + GDP in the cytosol. Adentylate kinase (GTP) (EC 2.7.4.10, 2.7.4.4), encoded by HOBPFJ_05010.
- ATP => CAMP + Diphosphate in the cytosol. Adenylate cyclase (EC 4.6.1.1), encoded by HOBPFJ_00601 or HOBPFJ_01071 or HOBPFJ_03602 or HOBPFJ_04168.
- CAMP + H2O => AMP + H+ in the cytosol. 3',5'-cyclic-nucleotide phosphodiesterase (EC 3.1.4.17, 3.1.4.53), encoded by HOBPFJ_00227 or HOBPFJ_00570 or HOBPFJ_04301.
- ADPribose + H2O => AMP + 2 H+ + Alpha-D-Ribose 5-phosphate in the cytosol. ADPribose diphosphatase (EC 3.6.1.13), encoded by HOBPFJ_00646 or HOBPFJ_02664 or HOBPFJ_04061 or HOBPFJ_04298 or HOBPFJ_04899.
- AMP + H2O => Adenine + Alpha-D-Ribose 5-phosphate in the cytosol. AMP nucleosidase (EC 3.2.2.4), encoded by HOBPFJ_03032.
- Adenine + H2O + H+ => Hypoxanthine + Ammonium in the cytosol. Adenine deaminase (EC 3.5.4.2), encoded by HOBPFJ_04461.
- H2O + Hypoxanthine + NAD+ => H+ + NADH + Xanthine in the cytosol. Hypoxanthine dehydrogenase (EC 1.17.1.4), encoded by HOBPFJ_02387 or HOBPFJ_02994 or HOBPFJ_02996 or (HOBPFJ_02251 and HOBPFJ_02252) or (HOBPFJ_02994 and HOBPFJ_02995).
- H2O + NAD+ + Xanthine => H+ + NADH + Urate in the cytosol. Xanthine dehydrogenase (EC 1.17.1.4), encoded by HOBPFJ_02387 or HOBPFJ_02994 or HOBPFJ_02996 or (HOBPFJ_02251 and HOBPFJ_02252) or (HOBPFJ_02994 and HOBPFJ_02995).
- 5-Phospho-alpha-D-ribose 1-diphosphate + Xanthine => Diphosphate + Xanthosine 5'-phosphate in the cytosol. Xanthine phosphoribosyltransferase (EC 2.4.2.22, 2.4.2.8), encoded by HOBPFJ_00796 or HOBPFJ_03633 or HOBPFJ_04699.
- H2O + Xanthosine 5'-phosphate => Phosphate + Xanthosine in the cytosol. 5'-nucleotidase (XMP) (EC 3.1.3.5), encoded by HOBPFJ_05074.
- H2O + Xanthosine => D-Ribose + Xanthine in the cytosol. Xanthosine hydrolase (EC 3.2.2.1), encoded by HOBPFJ_01817.
- Hypoxanthine + 5-Phospho-alpha-D-ribose 1-diphosphate => IMP + Diphosphate in the cytosol. Hypoxanthine phosphoribosyltransferase (Hypoxanthine) (EC 2.4.2.8), encoded by HOBPFJ_04699.
- H2O + IMP => Inosine + Phosphate in the cytosol. 5'-nucleotidase (IMP) (EC 3.1.3.5, 3.1.3.99), encoded by HOBPFJ_04060 or HOBPFJ_05074.
- H2O + Inosine => Hypoxanthine + D-Ribose in the cytosol. Inosine hydrolase (EC 3.2.2.1, 3.2.2.2, 3.2.2.8), encoded by HOBPFJ_01817.
- Adenine + 5-Phospho-alpha-D-ribose 1-diphosphate => AMP + Diphosphate in the cytosol. Adenine phosphoribosyltransferase (EC 2.4.2.7, 2.4.2.8), encoded by HOBPFJ_01640 or HOBPFJ_02234.
- Adenosine + Phosphate <=> Adenine + Alpha-D-Ribose 1-phosphate in the cytosol. Purine-nucleoside phosphorylase (Adenosine) (EC 2.4.2.1), encoded by HOBPFJ_04545.
- Guanosine + Phosphate <=> Guanine + Alpha-D-Ribose 1-phosphate in the cytosol. Purine-nucleoside phosphorylase (Guanosine) (EC 2.4.2.1, 2.4.2.15), no gene assigned.
- Guanine + H2O + H+ => Ammonium + Xanthine in the cytosol. Guanine deaminase (EC 3.5.4.3), encoded by HOBPFJ_02254.
- Guanine + 5-Phospho-alpha-D-ribose 1-diphosphate => GMP + Diphosphate in the cytosol. Guanine phosphoribosyltransferase (EC 2.4.2.22, 2.4.2.7, 2.4.2.8), encoded by HOBPFJ_01640 or HOBPFJ_04699.
- ATP + GMP <=> ADP + GDP in the cytosol. Guanylate kinase (GMP:ATP) (EC 2.7.4.8), encoded by HOBPFJ_03662.
- GMP + H2O => Guanosine + Phosphate in the cytosol. 5'-nucleotidase (GMP) (EC 3.1.3.5), encoded by HOBPFJ_04060 or HOBPFJ_05074.
- 2 ATP + H+ => P1,P4-Bis(5'-adenosyl) tetraphosphate + Diphosphate in the cytosol. Ap4A synthetase (EC 2.7.7), encoded by HOBPFJ_00106 or HOBPFJ_04999.
- P1,P4-Bis(5'-adenosyl) tetraphosphate + H2O => 2 ADP + 2 H+ in the cytosol. Ap4A hydrolase (EC 3.6.1.41), encoded by HOBPFJ_03239.
- ATP + H2O + H+ => ITP + Ammonium in the cytosol. ATP amine hydrolysis (spontaneous) (EC 3.5.4.17, 3.5.4.18), spontaneous (no gene).
- AMP + ITP <=> ADP + IDP in the cytosol. Adentylate kinase (ITP), encoded by HOBPFJ_05010.
- H2O + ITP => H+ + IDP + Phosphate in the cytosol. Nucleoside-triphosphatase (ITP) (EC 3.6.1.5), encoded by HOBPFJ_04314.
- H2O + ITP => H+ + IMP + Diphosphate in the cytosol. Nucleoside triphosphate pyrophosphorylase (itp) (EC 3.6.1.-, 3.6.1.8, 3.6.1.9), encoded by HOBPFJ_03444.
- Cytosine + H2O + H+ => Ammonium + Uracil in the cytosol. Cytosine deaminase (EC 3.5.4.1), encoded by HOBPFJ_00302 or HOBPFJ_04853.
- 5-Phospho-alpha-D-ribose 1-diphosphate + Uracil => Diphosphate + UMP in the cytosol. Uracil phosphoribosyltransferase (EC 2.4.2.9), encoded by HOBPFJ_03432 or HOBPFJ_04698.
- H2O + UMP => Phosphate + Uridine in the cytosol. 5'-nucleotidase (UMP) (EC 3.1.3.5), encoded by HOBPFJ_05074.
- ATP + UMP <=> ADP + UDP in the cytosol. UMP kinase (EC 2.7.4.14, 2.7.4.22, 2.7.4.4), encoded by HOBPFJ_05048 or HOBPFJ_05388.
- ATP + CMP <=> ADP + CDP in the cytosol. Cytidylate kinase (CMP) (EC 2.7.4.14, 2.7.4.25), encoded by HOBPFJ_05388.
- CDP + H2O => CMP + H+ + Phosphate in the cytosol. CDP phosphohydrolase (EC 3.6.1.5, 3.6.1.6), encoded by HOBPFJ_04116.
- ATP + CDP <=> ADP + CTP in the cytosol. Nucleoside-diphosphate kinase (ATP:CDP) (EC 2.7.4.6), encoded by HOBPFJ_02732 or HOBPFJ_05010.
- CTP + H2O => CDP + H+ + Phosphate in the cytosol. Nucleoside-triphosphatase (CTP) (EC 3.6.1.15, 3.6.1.5), encoded by HOBPFJ_03660 or HOBPFJ_04314.
- CDP + Reduced thioredoxin => DCDP + H2O + Oxidized thioredoxin in the cytosol. Ribonucleoside-diphosphate reductase (CDP) (EC 1.17.4.1), encoded by HOBPFJ_00423 or HOBPFJ_00497 or HOBPFJ_02042 or (HOBPFJ_02395 and HOBPFJ_02440 and HOBPFJ_03124) or (HOBPFJ_02395 and HOBPFJ_02440 and HOBPFJ_03567) or (HOBPFJ_02395 and HOBPFJ_02440 and HOBPFJ_04242).
- ATP + DCMP <=> ADP + DCDP in the cytosol. Cytidylate kinase (dCMP) (EC 2.7.4.13, 2.7.4.14, 2.7.4.25), encoded by HOBPFJ_05388.
- ATP + DCDP <=> ADP + DCTP in the cytosol. Nucleoside-diphosphate kinase (ATP:dCDP) (EC 2.7.4.6), encoded by HOBPFJ_02732 or HOBPFJ_05010.
- DCTP + H2O + H+ => DUTP + Ammonium in the cytosol. DCTP deaminase (EC 3.5.4.13), encoded by HOBPFJ_05079.
- DUTP + H2O => DUMP + H+ + Diphosphate in the cytosol. DUTP diphosphatase (EC 3.6.1.-, 3.6.1.23, 3.6.1.9), encoded by HOBPFJ_03654.
- DUMP + H2O => Deoxyuridine + Phosphate in the cytosol. 5'-nucleotidase (dUMP) (EC 3.1.3.5, 3.1.3.89), encoded by HOBPFJ_05074.
- DUMP + 5,10-Methylenetetrahydrofolate => 7,8-Dihydrofolate + DTMP in the cytosol. Thymidylate synthase (EC 2.1.1.45), encoded by HOBPFJ_03490.
- ATP + DTMP <=> ADP + DTDP in the cytosol. DTMP kinase (EC 2.7.4.12, 2.7.4.13, 2.7.4.9), encoded by HOBPFJ_02369.
- ATP + DTDP <=> ADP + DTTP in the cytosol. Nucleoside-diphosphate kinase (ATP:dTDP) (EC 2.7.4.6), encoded by HOBPFJ_02732 or HOBPFJ_05010.
- DTTP + H2O => DTMP + H+ + Diphosphate in the cytosol. Nucleoside triphosphate pyrophosphorylase (dttp) (EC 3.6.1.19, 3.6.1.9), encoded by HOBPFJ_02155 or HOBPFJ_04426 or HOBPFJ_04664.
- DTMP + H2O => Phosphate + Thymidine in the cytosol. 5'-nucleotidase (dTMP) (EC 3.1.3.35, 3.1.3.5, 3.1.3.89), encoded by HOBPFJ_05074.
- Phosphate + Thymidine <=> 2-Deoxy-D-ribose 1-phosphate + Thymine in the cytosol. Thymidine phosphorylase (EC 2.4.2.2, 2.4.2.4), no gene assigned.
- ATP + DUMP <=> ADP + DUDP in the cytosol. Uridylate kinase (dUMP) (EC 2.7.4.13, 2.7.4.4, 2.7.4.9), encoded by HOBPFJ_05048.
- ATP + DUDP <=> ADP + DUTP in the cytosol. Nucleoside-diphosphate kinase (ATP:dUDP) (EC 2.7.4.6), encoded by HOBPFJ_02732 or HOBPFJ_05010.
- DCTP + H2O => DCMP + H+ + Diphosphate in the cytosol. Nucleoside triphosphate pyrophosphorylase (dctp) (EC 3.6.1.12, 3.6.1.65, 3.6.1.9), encoded by HOBPFJ_02155 or HOBPFJ_02578 or HOBPFJ_04426 or HOBPFJ_04899.
- DCMP + H2O => Deoxycytidine + Phosphate in the cytosol. 5'-nucleotidase (dCMP) (EC 3.1.3.5, 3.1.3.89), encoded by HOBPFJ_05074.
- CDP + Glutaredoxin (reduced) => DCDP + Glutaredoxin (oxidized) + H2O in the cytosol. Ribonucleoside-diphosphate reductase (CDP) (glutaredoxin), encoded by HOBPFJ_04930.
- CTP + H2O => CMP + H+ + Diphosphate in the cytosol. Nucleoside triphosphate pyrophosphorylase (ctp) (EC 3.6.1.65, 3.6.1.8, 3.6.1.9), encoded by HOBPFJ_02155 or HOBPFJ_02578 or HOBPFJ_04899.
- 2 GTP => 2 Diphosphate + Cyclic diguanosine monophosphate in the cytosol. Diguanylate cyclase, encoded by HOBPFJ_00769 or HOBPFJ_01131 or HOBPFJ_01278 or HOBPFJ_01279 or HOBPFJ_01282 or HOBPFJ_01863 or HOBPFJ_02095 or HOBPFJ_02277 or HOBPFJ_02452 or HOBPFJ_02608 or HOBPFJ_03252 or HOBPFJ_03284 or HOBPFJ_03751 or HOBPFJ_04419.
- GTP + H2O + H+ => Ammonium + XTP in the cytosol. GTP amine hydrolysis (spontaneous), spontaneous (no gene).
- H2O + XTP => H+ + Diphosphate + Xanthosine 5'-phosphate in the cytosol. Nucleoside triphosphate pyrophosphorylase (xtp) (EC 3.6.1.-, 3.6.1.66), encoded by HOBPFJ_03444.
- GTP => 3',5'-Cyclic GMP + Diphosphate in the cytosol. Guanylate cyclase (EC 4.6.1.1, 4.6.1.2), encoded by HOBPFJ_01071 or HOBPFJ_01279 or HOBPFJ_01376 or HOBPFJ_02785 or HOBPFJ_02860 or HOBPFJ_03905 or HOBPFJ_04998.
- 3',5'-Cyclic GMP + H2O => GMP + H+ in the cytosol. 3',5'-cyclic-nucleotide phosphodiesterase (EC 3.1.4.17, 3.1.4.35), encoded by HOBPFJ_00570 or HOBPFJ_00956 or HOBPFJ_01972 or HOBPFJ_02512 or HOBPFJ_05127.
- 5-Phosphoguanylyl(3->5)guanosine + H2O => 2 GMP + H+ in the cytosol. Linear diguanylate phosphodiesterase, encoded by HOBPFJ_01374.
- GDP + H2O => GMP + H+ + Phosphate in the cytosol. Nucleoside diphosphatase  GDP (EC 3.6.1.42, 3.6.1.5, 3.6.1.6), encoded by HOBPFJ_01593 or HOBPFJ_04116.
- H2O + UDP => H+ + Phosphate + UMP in the cytosol. Nucleoside diphosphatase  UDP (EC 3.1.3.2, 3.6.1.5, 3.6.1.6, 3.6.1.9), encoded by HOBPFJ_04116.
- ATP + GDP <=> ADP + GTP in the cytosol. Nucleoside-diphosphate kinase (ATP:GDP) (EC 2.7.4.6), encoded by HOBPFJ_02732 or HOBPFJ_05010.
- ATP + UDP <=> ADP + UTP in the cytosol. Nucleoside-diphosphate kinase (ATP:UDP) (EC 2.7.4.6), encoded by HOBPFJ_02732 or HOBPFJ_05010.
- H2O + UTP => H+ + Diphosphate + UMP in the cytosol. Nucleoside triphosphate pyrophosphorylase (utp) (EC 3.6.1.8, 3.6.1.9), encoded by HOBPFJ_02155 or HOBPFJ_04664.
- ATP + H+ + Nicotinate D-ribonucleotide <=> Deamino-NAD+ + Diphosphate in the cytosol. Nicotinate-nucleotide adenylyltransferase (EC 2.7.7.1, 2.7.7.18), encoded by HOBPFJ_03063.
- CMP + H2O => Cytidine + Phosphate in the cytosol. 5'-nucleotidase (CMP) (EC 3.1.3.5, 3.1.3.91), encoded by HOBPFJ_05074.
- AMP + H2O => Adenosine + Phosphate in the cytosol. 5'-nucleotidase (AMP) (EC 3.1.3.5), encoded by HOBPFJ_04060 or HOBPFJ_05074 or HOBPFJ_05469.
- Adenosine + H2O + H+ => Inosine + Ammonium in the cytosol. Adenosine deaminase (EC 3.5.4.4), encoded by HOBPFJ_04461 or HOBPFJ_04853.
- Adenosine + ATP => ADP + AMP + H+ in the cytosol. Adenosine kinase (EC 2.7.1.20, 2.7.1.74), encoded by HOBPFJ_05010.
- GTP + H2O => GDP + H+ + Phosphate in the cytosol. Nucleoside-triphosphatase (GTP) (EC 3.6.1.15, 3.6.1.5, 3.6.5.1, 3.6.5.2, 3.6.5.3, 3.6.5.4, 3.6.5.5, 3.6.5.6), encoded by HOBPFJ_00684 or HOBPFJ_02825 or HOBPFJ_02910 or HOBPFJ_02977 or HOBPFJ_03178 or HOBPFJ_03759 or HOBPFJ_04314 or HOBPFJ_04324 or (HOBPFJ_03177 and HOBPFJ_03178 and HOBPFJ_04136).
- GTP + H2O => GMP + H+ + Diphosphate in the cytosol. Nucleoside triphosphate pyrophosphorylase (gtp) (EC 3.6.1.-, 3.6.1.8, 3.6.1.9), encoded by HOBPFJ_02155 or HOBPFJ_02578.
- ATP + H2O => AMP + H+ + Diphosphate in the cytosol. Nucleoside triphosphate pyrophosphorylase (atp) (EC 3.6.1.8, 3.6.1.9), encoded by HOBPFJ_01245 or HOBPFJ_02155.
- GTP + H2O => Guanosine + Inorganic triphosphate in the cytosol. Nucleoside triphosphate tripolyhydrolase, encoded by HOBPFJ_05506.
- ADP + Reduced thioredoxin => DADP + H2O + Oxidized thioredoxin in the cytosol. Ribonucleoside-diphosphate reductase (ADP) (EC 1.17.4.1), encoded by HOBPFJ_00423 or HOBPFJ_00497 or HOBPFJ_02042 or (HOBPFJ_02395 and HOBPFJ_02440 and HOBPFJ_03124) or (HOBPFJ_02395 and HOBPFJ_02440 and HOBPFJ_03567) or (HOBPFJ_02395 and HOBPFJ_02440 and HOBPFJ_04242).
- ATP + DAMP <=> ADP + DADP in the cytosol. Deoxyadenylate kinase (EC 2.7.4.11, 2.7.4.13, 2.7.4.3), encoded by HOBPFJ_05010.
- ATP + DADP <=> ADP + DATP in the cytosol. Nucleoside-diphosphate kinase (ATP:dADP) (EC 2.7.4.6), encoded by HOBPFJ_02732 or HOBPFJ_05010.
- DATP + H2O + H+ => DITP(4-) + Ammonium in the cytosol. DATP amine hydrolysis (spontaneous), spontaneous (no gene).
- DITP(4-) + H2O => DIMP C10H12N4O7P + H+ + Diphosphate in the cytosol. Nucleoside triphosphate pyrophosphorylase (ditp) (EC 3.6.1.-, 3.6.1.66), encoded by HOBPFJ_03444.
- DIMP C10H12N4O7P + H2O => Deoxyinosine + Phosphate in the cytosol. 5'-nucleotidase (dIMP), encoded by HOBPFJ_04060 or HOBPFJ_05074.
- DATP + H2O => DAMP + H+ + Diphosphate in the cytosol. Nucleoside triphosphate pyrophosphorylase (datp) (EC 3.6.1.19, 3.6.1.9), encoded by HOBPFJ_02155 or HOBPFJ_04426.
- DAMP + H2O => Deoxyadenosine + Phosphate in the cytosol. 5'-nucleotidase (dAMP) (EC 3.1.3.5, 3.1.3.89), encoded by HOBPFJ_05074.
- Deoxyadenosine + H2O + H+ => Deoxyinosine + Ammonium in the cytosol. Deoxyadenosine deaminase (EC 3.5.4.4), encoded by HOBPFJ_04461.
- ADP + Glutaredoxin (reduced) => DADP + Glutaredoxin (oxidized) + H2O in the cytosol. Ribonucleoside-diphosphate reductase (ADP) (glutaredoxin), encoded by HOBPFJ_04930.
- GDP + Reduced thioredoxin => DGDP + H2O + Oxidized thioredoxin in the cytosol. Ribonucleoside-diphosphate reductase (GDP) (EC 1.17.4.1), encoded by HOBPFJ_00423 or HOBPFJ_00497 or HOBPFJ_02042 or (HOBPFJ_02395 and HOBPFJ_02440 and HOBPFJ_03124) or (HOBPFJ_02395 and HOBPFJ_02440 and HOBPFJ_03567) or (HOBPFJ_02395 and HOBPFJ_02440 and HOBPFJ_04242).
- ATP + DGMP <=> ADP + DGDP in the cytosol. Deoxyguanylate kinase (dGMP:ATP) (EC 2.7.4.12, 2.7.4.13, 2.7.4.8), encoded by HOBPFJ_03662.
- ATP + DGDP <=> ADP + DGTP in the cytosol. Nucleoside-diphosphate kinase (ATP:dGDP) (EC 2.7.4.6), encoded by HOBPFJ_02732 or HOBPFJ_05010.
- DGTP + H2O => DGMP + H+ + Diphosphate in the cytosol. Nucleoside triphosphate pyrophosphorylase (dgtp) (EC 3.6.1.-, 3.6.1.19, 3.6.1.9), encoded by HOBPFJ_02155 or HOBPFJ_02578.
- DGMP + H2O => Deoxyguanosine + Phosphate in the cytosol. 5'-nucleotidase (dGMP) (EC 3.1.3.5, 3.1.3.89), encoded by HOBPFJ_04060 or HOBPFJ_05074.
- DGTP + H2O => Deoxyguanosine + Inorganic triphosphate in the cytosol. Nucleoside triphosphate tripolyhydrolase (EC 3.1.5.1), encoded by HOBPFJ_05506.
- GDP + Glutaredoxin (reduced) => DGDP + Glutaredoxin (oxidized) + H2O in the cytosol. Ribonucleoside-diphosphate reductase (GDP) (glutaredoxin), encoded by HOBPFJ_04930.
- Reduced thioredoxin + UDP => DUDP + H2O + Oxidized thioredoxin in the cytosol. Ribonucleoside-diphosphate reductase (UDP) (EC 1.17.4.1), encoded by HOBPFJ_00423 or HOBPFJ_00497 or HOBPFJ_02042 or (HOBPFJ_02395 and HOBPFJ_02440 and HOBPFJ_03124) or (HOBPFJ_02395 and HOBPFJ_02440 and HOBPFJ_03567) or (HOBPFJ_02395 and HOBPFJ_02440 and HOBPFJ_04242).
- Glutaredoxin (reduced) + UDP => DUDP + Glutaredoxin (oxidized) + H2O in the cytosol. Ribonucleoside-diphosphate reductase (UDP) (glutaredoxin), encoded by HOBPFJ_04930.

Genes: HOBPFJ_04461, HOBPFJ_04853, HOBPFJ_05010, HOBPFJ_00601, HOBPFJ_01071, HOBPFJ_03602, HOBPFJ_04168, HOBPFJ_00646, HOBPFJ_02664, HOBPFJ_04061, HOBPFJ_04298, HOBPFJ_04899, HOBPFJ_01640, HOBPFJ_02234, HOBPFJ_03032, HOBPFJ_03239, HOBPFJ_00106, HOBPFJ_04999, HOBPFJ_04116, HOBPFJ_00302, HOBPFJ_05388, HOBPFJ_05079, HOBPFJ_03662, HOBPFJ_00769, HOBPFJ_01131, HOBPFJ_01278, HOBPFJ_01279, HOBPFJ_01282, HOBPFJ_01863, HOBPFJ_02095, HOBPFJ_02277, HOBPFJ_02452, HOBPFJ_02608, HOBPFJ_03252, HOBPFJ_03284, HOBPFJ_03751, HOBPFJ_04419, HOBPFJ_02369, HOBPFJ_03654, HOBPFJ_01376, HOBPFJ_02785, HOBPFJ_02860, HOBPFJ_03905, HOBPFJ_04998, HOBPFJ_02254, HOBPFJ_04699, HOBPFJ_02387, HOBPFJ_02994, HOBPFJ_02996, HOBPFJ_02251, HOBPFJ_02252, HOBPFJ_02995, HOBPFJ_01817, HOBPFJ_01374, HOBPFJ_01593, HOBPFJ_02732, HOBPFJ_03063, HOBPFJ_05074, HOBPFJ_04060, HOBPFJ_05469, HOBPFJ_04314, HOBPFJ_00684, HOBPFJ_02825, HOBPFJ_02910, HOBPFJ_02977, HOBPFJ_03178, HOBPFJ_03759, HOBPFJ_04324, HOBPFJ_03177, HOBPFJ_04136, HOBPFJ_03660, HOBPFJ_02155, HOBPFJ_02578, HOBPFJ_03444, HOBPFJ_04426, HOBPFJ_01245, HOBPFJ_04664, HOBPFJ_05506, HOBPFJ_00227, HOBPFJ_00570, HOBPFJ_04301, HOBPFJ_00956, HOBPFJ_01972, HOBPFJ_02512, HOBPFJ_05127, HOBPFJ_04545, HOBPFJ_00423, HOBPFJ_00497, HOBPFJ_02042, HOBPFJ_02395, HOBPFJ_02440, HOBPFJ_03124, HOBPFJ_03567, HOBPFJ_04242, HOBPFJ_04930, HOBPFJ_03490, HOBPFJ_05048, HOBPFJ_03432, HOBPFJ_04698, HOBPFJ_00796, HOBPFJ_03633